One subsystem of AAA027L06 (celawson87/reverseEcology), a genome-scale metabolic model of an organism or community that the file does not name: 11 reactions and 11 genes.
The model file names no subsystems; reactions are grouped by the subsystem or pathway that their identifiers have in BiGG, VMH, KEGG or MetaCyc, so a group may be only a fragment of its pathway.

- ATP + D-Ribose ⇌ ADP + ribose-5-phosphate in the cytosol. ATP:D-ribose 5-phosphotransferase (EC 2.7.1.15), encoded by AAA027L06_CDS_66.
- Glyceraldehyde3-phosphate + Sedoheptulose7-phosphate ⇌ ribose-5-phosphate + D-Xylulose5-phosphate in the cytosol. Sedoheptulose-7-phosphate:D-glyceraldehyde-3-phosphate (EC 2.2.1.1), encoded by AAA027L06_CDS_320.
- ATP + ribose-5-phosphate ⇌ AMP + PRPP in the cytosol. ATP:D-ribose-5-phosphate pyrophosphotransferase (EC 2.7.6.1), encoded by AAA027L06_CDS_1100.
- ribose-5-phosphate ⇌ D-Ribulose5-phosphate in the cytosol. D-Ribose-5-phosphate ketol-isomerase (EC 5.3.1.6), encoded by AAA027L06_CDS_223.
- D-Ribulose5-phosphate ⇌ D-Xylulose5-phosphate in the cytosol. D-Ribulose-5-phosphate 3-epimerase (EC 5.1.3.1), encoded by AAA027L06_CDS_88.
- ADP + deoxyribose-5-phosphate ⇌ ATP + Thyminose in the cytosol. Deoxyribokinase (EC 2.7.1.15), encoded by AAA027L06_CDS_66.
- GLCN → H2O + 2-keto-3-deoxygluconate in the cytosol. D-gluconate hydro-lyase (EC 4.2.1.140, 4.2.1.39), encoded by AAA027L06_CDS_768.
- ATP + 2-keto-3-deoxygluconate ⇌ ADP + 2-Keto-3-deoxy-6-phosphogluconate in the cytosol. ATP:2-dehydro-3-deoxy-D-gluconate 6-phosphotransferase (EC 2.7.1.178, 2.7.1.45), encoded by AAA027L06_CDS_471.
- 2-Keto-3-deoxy-6-phosphogluconate ⇌ Pyruvate + Glyceraldehyde3-phosphate in the cytosol. 2-dehydro-3-deoxy-D-gluconate-6-phosphate (EC 4.1.2.-, 4.1.2.14), encoded by AAA027L06_CDS_470 and AAA027L06_CDS_470.
- Glyceraldehyde3-phosphate + Sedoheptulose7-phosphate ⇌ D-fructose-6-phosphate + D-Erythrose4-phosphate in the cytosol. Sedoheptulose-7-phosphate:D-glyceraldehyde-3-phosphate (EC 2.2.1.2), encoded by AAA027L06_CDS_322 or AAA027L06_CDS_321.
- deoxyribose-5-phosphate ⇌ Acetaldehyde + Glyceraldehyde3-phosphate in the cytosol. 2-Deoxy-D-ribose-5-phosphate acetaldehyde-lyase (EC 4.1.2.4), encoded by AAA027L06_CDS_5.

Genes: AAA027L06_CDS_320, AAA027L06_CDS_322, AAA027L06_CDS_321, AAA027L06_CDS_88, AAA027L06_CDS_66, AAA027L06_CDS_470, AAA027L06_CDS_471, AAA027L06_CDS_768, AAA027L06_CDS_1100, AAA027L06_CDS_223, AAA027L06_CDS_5

Subsystem: Pentose phosphate pathway